Organism: Mus musculus
Category: Metabolite Pathway / Metabolic
Propagated by homology from SMP0041700

Summary:
A triglyceride (TG, triacylglycerol, TAG, or triacylglyceride) is an ester derived from glycerol and three fatty acids. Triglycerides are the main constituents of body fat in humans and other animals, as well as vegetable fat. They are also present in the blood to enable the bidirectional transference of adipose fat and blood glucose from the liver, and are a major component of human skin oils (Wikipedia). De novo biosynthesis of triglycerides is also known as the phosphatidic acid pathway, and it is mainly associated with the liver and adipose tissue. All membrane-localized enzymes are coloured dark green in the image. First, dihydroxyacetone phosphate (or glycerone phosphate) from glycolysis is used by the cytosolic enzyme glycerol-3-phosphate dehydrogenase [NAD(+)] to synthesize sn-glycerol 3-phosphate. Second, the mitochondrial outer membrane enzyme glycerol-3-phosphate acyltransferase esterifies an acyl-group to the sn-1 position of sn-glycerol 3-phosphate to form 1-acyl-sn-glycerol 3-phosphate (lysophosphatidic acid or LPA). The next three steps are localized to the endoplasmic reticulum membrane. The enzyme 1-acyl-sn-glycerol-3-phosphate acyltransferase converts LPA into phosphatidic acid (1,2-diacyl-sn-glycerol 3-phosphate) by esterifying an acyl-group to the sn-2 position of the glycerol backbone. Next, magnesium-dependent phosphatidate phosphatase catalyzes the conversion of phosphatidic acid into diacylglycerol. Last, the enzyme diacylglycerol O-acyltransferase synthesizes triacylglycerol from diacylglycerol and a fatty acyl-CoA.

Steps:
1. NADH + Dihydroxyacetone phosphate + Hydrogen Ion => NAD + Glycerol 3-phosphate; enzyme: Glycerol-3-phosphate dehydrogenase [NAD(+)], cytoplasmic (Gpd1)
2. Isodocosanoyl-CoA + Glycerol 3-phosphate => Coenzyme A + LPA(i-22:0/0:0); enzyme: Glycerol-3-phosphate acyltransferase 1, mitochondrial (Gpam)
3. Transport: LPA(i-22:0/0:0) [Mitochondrial Outer Membrane] => LPA(i-22:0/0:0) [Endoplasmic Reticulum Membrane]
4. LPA(i-22:0/0:0) + Pentadecanoyl-CoA => Coenzyme A + PA(i-22:0/15:0); enzyme: 1-acyl-sn-glycerol-3-phosphate acyltransferase beta (Agpat2)
5. Water + PA(i-22:0/15:0) => DG(i-22:0/15:0/0:0) + Phosphate; enzyme: Phosphatidate phosphatase LPIN1 (Lpin1)
6. DG(i-22:0/15:0/0:0) + Palmityl-CoA => Coenzyme A + TG(i-22:0/15:0/16:0); enzyme: Diacylglycerol O-acyltransferase 1 (Dgat1)

Linked pathways:
Glycolysis via Dihydroxyacetone phosphate

Proteins:
Diacylglycerol O-acyltransferase 1 (Dgat1, Q9Z2A7); Glycerol-3-phosphate acyltransferase 1, mitochondrial (Gpam, Q61586); Phosphatidate phosphatase LPIN1 (Lpin1, Q91ZP3); 1-acyl-sn-glycerol-3-phosphate acyltransferase beta (Agpat2, Q8K3K7); Glycerol-3-phosphate dehydrogenase [NAD(+)], cytoplasmic (Gpd1, P13707)

Metabolites:
Coenzyme A; DG(i-22:0/15:0/0:0); Dihydroxyacetone phosphate; Glycerol 3-phosphate; Hydrogen Ion; Isodocosanoyl-CoA; LPA(i-22:0/0:0); NAD; NADH; PA(i-22:0/15:0); Palmityl-CoA; Pentadecanoyl-CoA; Phosphate; TG(i-22:0/15:0/16:0); Water

References:
PMID 8944226, PMID 3027100, PMID 3755721, PMID 3015943, PMID 11792863, PMID 11138012, PMID 16141072

Pathway: De Novo Triacylglycerol Biosynthesis TG(i-22:0/15:0/16:0) (SMP0104232, PW105272)